Inositol phosphate metabolism in Escherichia coli KTE200
Subsystem of AGORA2 Escherichia coli KTE200, a genome-scale metabolic model of Escherichia coli KTE200, version 2.01. It holds 11 reactions and 10 genes.

reaction | equation | compartment | EC | gene rule | PMID
HMR_6549: 1-Phosphatidyl-1D-Myo-Inositol-3, 4-Bisphosphate 4-Phosphohydrolase | H2O + 1-phosphatidyl-1D-myo-inositol 3,4-bisphosphate(5-) → 1-phosphatidyl-1D-myo-inositol 3-phosphate(3-) + phosphate | cytosol | 3.1.3.66 | A15A_RS01930 | -
MI145PK: Inositol-1, 4, 5-Trisphosphate 3-Kinase | ATP + 1D-myo-inositol 1,4,5-trisphosphate(6-) → ADP + H+ + 1D-myo-inositol 1,3,4,5-tetrakisphosphate(8-) | cytosol | - | A15A_RS17930 or WP_000570555.1 | -
MI1345PP: Inositol-1, 3, 4, 5-Trisphosphate 5-Phosphatase | H2O + 1D-myo-inositol 1,3,4,5-tetrakisphosphate(8-) → 1D-myo-inositol 1,3,4-trisphosphate(6-) + phosphate | cytosol | - | WP_000589436.1 | -
MI145PP: Inositol-1, 4, 5-Trisphosphate 5-Phosphatase | H2O + 1D-myo-inositol 1,4,5-trisphosphate(6-) → (1R,2R,3R,4R,5R,6S)-2,3,5,6-tetrahydroxy-4-(phosphonatooxy)cyclohexyl phosphate + phosphate | cytosol | - | WP_000589436.1 | -
MI1PP: Myo-Inositol 1-Phosphatase | H2O + 1D-myo-inositol 1-phosphate(2-) → myo-inositol + phosphate | cytosol | 3.1.3.25 | A15A_RS09285 | -
MI34PP: Inositol-3, 4-Bisphosphate 4-Phosphatase | H2O + 1D-myo-Inositol 3,4-bisphosphate → 1D-myo-inositol 3-phosphate(2-) + phosphate | cytosol | 3.1.3.66 | A15A_RS01930 | -
MI3PP: Myo-Inositol 3-Phosphatase | H2O + 1D-myo-inositol 3-phosphate(2-) → myo-inositol + phosphate | cytosol | 3.1.3.25 | A15A_RS09285 | -
MI4PP: Myo-Inositol 4-Phosphatase | H2O + 1D-myo-inositol 4-phosphate(2-) → myo-inositol + phosphate | cytosol | 3.1.3.25 | A15A_RS09285 | -
MINOHPPH: myo-Inositol-hexakisphosphate 6-phosphohydrolase | H2O + myo-inositol hexakisphosphate(12-) ⇌ myo-inositol 1,3,4,5,6-pentakisphosphate(10-) + phosphate | cytosol | - | A15A_RS23075 or WP_001132956.1 | -
PITPPH: Phosphatidylinositol-3,4,5-trisphosphate 3-phosphohydrolase | H2O + 1-phosphatidyl-1D-myo-inositol 3,4,5-trisphosphate(7-) ⇌ phosphatidylinositol 4,5-bisphosphate + phosphate | cytosol | - | WP_000949103.1 | -
PMIPPT: ATP:1-phosphatidyl-1D-myo-inositol-4-phosphate 5-phosphotransferase | ATP + 1-phosphatidyl-1D-myo-inositol 4-phosphate(3-) ⇌ ADP + H+ + phosphatidylinositol 4,5-bisphosphate | cytosol | - | WP_000818618.1 or WP_000193393.1 | -

Genes: A15A_RS01930, WP_000589436.1, A15A_RS17930, WP_000570555.1, A15A_RS09285, A15A_RS23075, WP_001132956.1, WP_000949103.1, WP_000818618.1, WP_000193393.1